Selenocompound metabolism in Veillonella seminalis
Subsystem of 1502943.3 (emmamglass/ProbioticsAndWomensHealth), a genome-scale metabolic model of Veillonella seminalis. It holds 7 reactions and 21 genes.
The model file names no subsystems; reactions are grouped by the subsystem or pathway that their identifiers have in BiGG, VMH, KEGG or MetaCyc, so a group may be only a fragment of its pathway.
Identifiers like brk:CWS35_01960 are KEGG genes, often of other species, which seem to stand in for this genome's matching genes.

reaction | equation | compartment | EC | gene rule | PMID
rxn23129_c: ATP:selenate adenylyltransferase | Selenate + ATP <=> PPi + Adenylylselenate | cytosol | 2.7.7.4 | brk:CWS35_01960 or bob:GN304_01215 or rha:RHA1_ro01267 or rpe:RPE_1761 or pmob:HG718_01310 or gbm:Gbem_1629 or rpb:RPB_1042 or cbe:Cbei_4186 or gur:Gura_3828 | -
rxn32752_c: Hydrogen selenide:NADP+ oxidoreductase | Selenite + 3 NADPH + 4 H+ <=> 3 H2O + 3 NADP + Selenide | cytosol | 1.8.1.-, 1.8.1.9 | mana:MAMMFC1_01638 or gha:NCTC10459_00285 or mgi:Mflv_3670 or mgro:FZ046_18450 | -
rxn27531_c: Selenide,Water Dikinase | H2O + ATP + Selenide <=> Selenophosphate + Phosphate + AMP + H+ | cytosol | 2.7.9.3 | vpr:Vpar_0318 | -
rxn16213_c: methaneselenol:NADP+ oxidoreductase | Methylselenic acid + 2 NADPH + 3 H+ <=> Methaneselenol + 2 H2O + 2 NADP | cytosol | 1.8.1.9 | mana:MAMMFC1_01638 or gha:NCTC10459_00285 or mgi:Mflv_3670 or mgro:FZ046_18450 | -
rxn03263_c: Selenomethionine methanethiol-lyase (deaminating) | Selenomethionine + H2O <=> Methaneselenol + NH3 + 2-Oxobutyrate | cytosol | 4.4.1.1, 4.4.1.11 | azd:CDA09_12000 or mhw:ACT01_12575 | -
rxn03379_c: Selenocystathionine L-homocysteine-lyase (deaminating) | Selenocystathionine + H2O <=> NH3 + Pyruvate + Selenohomocysteine | cytosol | 4.4.1.8 | spor:SporoP33_07425 | -
rxn16206_c: 5-methyltetrahydropteroyltri-L-glutamate:L-selenohomocysteine Se-methyltransferase | 5-Methyltetrahydropteroyltri-L-glutamate + Selenohomocysteine <=> Tetrahydropteroyltri-L-glutamate + Selenomethionine | cytosol | 2.1.1.13, 2.1.1.14 | vat:B7L28_09390 or daa:AKL17_2636 or afn:Acfer_0167 or eel:EUBELI_01383 | -

Genes: vat:B7L28_09390, daa:AKL17_2636, afn:Acfer_0167, eel:EUBELI_01383, brk:CWS35_01960, bob:GN304_01215, rha:RHA1_ro01267, rpe:RPE_1761, pmob:HG718_01310, gbm:Gbem_1629, rpb:RPB_1042, cbe:Cbei_4186, gur:Gura_3828, mana:MAMMFC1_01638, gha:NCTC10459_00285, mgi:Mflv_3670, mgro:FZ046_18450, azd:CDA09_12000, mhw:ACT01_12575, spor:SporoP33_07425, vpr:Vpar_0318